One subsystem of KBase model GCF_000284095.1, a genome-scale metabolic model of Selenomonas ruminantium subsp. lactilytica TAM6421: 12 reactions and 6 genes.
The model file names no subsystems; reactions are grouped by the subsystem or pathway that their identifiers have in BiGG, VMH, KEGG or MetaCyc, so a group may be only a fragment of its pathway.

reaction | equation | compartment | EC | gene rule | PMID
L-Tyrosine:2-oxoglutarate aminotransferase | 2-Oxoglutarate + L-Tyrosine <=> L-Glutamate + p-hydroxyphenylpyruvate | cytosol | 2.6.1.1, 2.6.1.5, 2.6.1.57 | (SELR_RS05220 and SELR_RS07860 and SELR_RS05945) or (SELR_RS07860 and SELR_RS05945) or (SELR_RS07750 and SELR_RS16840) | -
(1R,6R)-6-hydroxy-2-succinylcyclohexa-2,4-diene-1-carboxylate hydrolyase (2-succinylbenzoate-forming) | SHCHC => H2O + Succinylbenzoate | cytosol | 4.2.1.113 | - | -
O-Succinylbenzoate:CoA ligase (AMP-forming) | ATP + CoA + Succinylbenzoate => PPi + AMP + H+ + Succinylbenzoyl-CoA | cytosol | 6.2.1.26 | - | -
O-Succinylbenzoyl-CoA 1,4-dihydroxy-2-naphthoate-lyase | Succinylbenzoyl-CoA => CoA + 1-4-Dihydroxy-2-naphthoate | cytosol | 4.1.3.36 | - | -
Chorismate hydroxymutase | Chorismate => Isochorismate | cytosol | 5.4.4.2, 5.4.99.6 | - | -
S-adenosyl-L-methionine:3-(all-trans-octaprenyl)benzene-1,2-diol 2-O-methyltransferase | S-Adenosyl-L-methionine + 2-Octaprenyl-6-hydroxyphenol => S-Adenosyl-homocysteine + H+ + 2-Octaprenyl-6-methoxyphenol | cytosol | 2.1.1.222 | - | -
chorismate pyruvate-lyase (4-hydroxybenzoate-forming) | Chorismate => Pyruvate + 4-Hydroxybenzoate | cytosol | 4.1.3.40 | - | -
all-trans-octaprenyl-diphosphate:4-hydroxybenzoate 3-octaprenyltransferase | 4-Hydroxybenzoate + Farnesylfarnesylgeraniol => PPi + H+ + 3-Octaprenyl-4-hydroxybenzoate | cytosol | 2.5.1.-, 2.5.1.39 | - | -
3-octaprenyl-4-hydroxybenzoate carboxy-lyase | H+ + 3-Octaprenyl-4-hydroxybenzoate => CO2 + 2-Octaprenylphenol | cytosol | 4.1.1.- | SELR_RS01340 | -
rxn03397_c0 | S-Adenosyl-L-methionine + 2-Octaprenyl-6-methoxy-1,4-benzoquinone => S-Adenosyl-homocysteine + H+ + 2-Octaprenyl-3-methyl-6-methoxy-1,4-benzoquinone | cytosol | 2.1.1.201 | - | -
2-Octaprenyl-3-methyl-6-methoxy-1,4-benzoquinone ,NADPH2:oxygen oxidoreductase | NADPH + O2 + H+ + 2-Octaprenyl-3-methyl-6-methoxy-1,4-benzoquinone => H2O + NADP + 2-Octaprenyl-3-methyl-5-hydroxy-6-methoxy-1,4-benzoquinone | cytosol | 1.14.13.- | - | -
3-demethylubiquinone-9 3-o-methyltransferase | S-Adenosyl-L-methionine + 2-Octaprenyl-3-methyl-5-hydroxy-6-methoxy-1,4-benzoquinone => S-Adenosyl-homocysteine + H+ + Ubiquinone-8 | cytosol | 2.1.1.64 | - | -

Genes: SELR_RS05220, SELR_RS07860, SELR_RS05945, SELR_RS07750, SELR_RS16840, SELR_RS01340

Subsystem: Ubiquinone and other terpenoid-quinone biosynthesis